Cardiolipin Biosynthesis CL(i-13:0/i-16:0/a-25:0/a-21:0)[rac] (SMP0569577)

Organism: Bos taurus
Category: Metabolite Pathway / Metabolic
Propagated by homology from SMP0443949

Description:
Cardiolipin (CL) is an important component of the inner mitochondrial membrane where it constitutes about 20% of the total lipid composition. It is essential for the optimal function of numerous enzymes that are involved in mitochondrial energy metabolism (Wikipedia). Cardiolipin biosynthesis occurs mainly in the mitochondria, but there also exists an alternative synthesis route for CDP-diacylglycerol that takes place in the endoplasmic reticulum. This second route may supplement this pathway. All membrane-localized enzymes are coloured dark green in the image. First, dihydroxyacetone phosphate (or glycerone phosphate) from glycolysis is used by the cytosolic enzyme glycerol-3-phosphate dehydrogenase [NAD(+)] to synthesize sn-glycerol 3-phosphate. Second, the mitochondrial outer membrane enzyme glycerol-3-phosphate acyltransferase esterifies an acyl-group to the sn-1 position of sn-glycerol 3-phosphate to form 1-acyl-sn-glycerol 3-phosphate (lysophosphatidic acid or LPA). Third, the enzyme 1-acyl-sn-glycerol-3-phosphate acyltransferase converts LPA into phosphatidic acid (PA or 1,2-diacyl-sn-glycerol 3-phosphate) by esterifying an acyl-group to the sn-2 position of the glycerol backbone. PA is then transferred to the inner mitochondrial membrane to continue cardiolipin synthesis. Fourth, magnesium-dependent phosphatidate cytidylyltransferase catalyzes the conversion of PA into CDP-diacylglycerol. Fifth, CDP-diacylglycerol--glycerol-3-phosphate 3-phosphatidyltransferase synthesizes phosphatidylglycerophosphate (PGP). Sixth, phosphatidylglycerophosphatase and protein-tyrosine phosphatase dephosphorylates PGP to form phosphatidylglycerol (PG). Last, cardiolipin synthase catalyzes the synthesis of cardiolipin by transferring a phosphatidyl group from a second CDP-diacylglycerol to PG. It requires a divalent metal cation cofactor.

Proteins:
Glycerol-3-phosphate dehydrogenase [NAD(+)], cytoplasmic (GPD1, Q5EA88); Glycerol-3-phosphate dehydrogenase [NAD(+)], cytoplasmic (GPD1, Q2HJE6); Phosphatidate cytidylyltransferase 2 (CDS2, A0JNC1); CDP-diacylglycerol--glycerol-3-phosphate 3-phosphatidyltransferase, mitochondrial (PGS1, Q2KJ28); Glycerol-3-phosphate acyltransferase; 1-Acyl-sn-glycerol-3-phosphate acyltransferase epsilon; Phosphatidylglycerophosphatase and protein-tyrosine phosphatase 1; Cardiolipin synthase

Genes in the diagram:
GPAM, AGPAT4, PTPMT1, CRLS1

Metabolites:
CDP-DG(a-25:0/a-21:0); CDP-DG(i-13:0/i-16:0); Coenzyme A; Cytidine monophosphate; Cytidine triphosphate; Dihydroxyacetone phosphate; Glycerol 3-phosphate; Hydrogen Ion; Isohexadecanoyl-CoA; Isotridecanoyl-CoA; LysoPA(i-13:0/0:0); NAD; NADH; PA(i-13:0/i-16:0); PG(16:0/16:0); PGP(i-13:0/i-16:0); Phosphate; Pyrophosphate; Water

Reactions among these elements:
1. Dihydroxyacetone phosphate + NADH => Glycerol 3-phosphate + NAD; enzyme: Glycerol-3-phosphate dehydrogenase [NAD(+)], cytoplasmic (GPD1)
2. Isotridecanoyl-CoA + Glycerol 3-phosphate => Coenzyme A + LysoPA(i-13:0/0:0); enzyme: Glycerol-3-phosphate acyltransferase
3. LysoPA(i-13:0/0:0) + Isohexadecanoyl-CoA => PA(i-13:0/i-16:0) + Coenzyme A; enzyme: 1-Acyl-sn-glycerol-3-phosphate acyltransferase epsilon
4. Cytidine triphosphate + PA(i-13:0/i-16:0) => Pyrophosphate + CDP-DG(i-13:0/i-16:0); enzyme: Phosphatidate cytidylyltransferase 2
5. CDP-DG(i-13:0/i-16:0) + Glycerol 3-phosphate => PGP(i-13:0/i-16:0) + Cytidine monophosphate; enzyme: CDP-diacylglycerol--glycerol-3-phosphate 3-phosphatidyltransferase, mitochondrial

References:
PMID 16305752, PMID 16276094, PMID 19393038